One subsystem of Bacteroides_ovatus_MODEL (pavan-kumar-s/community_modelling), a genome-scale metabolic model of Bacteroides ovatus: 8 reactions and 6 genes.
The model file names no subsystems; reactions are grouped by the subsystem or pathway that their identifiers have in BiGG, VMH, KEGG or MetaCyc, so a group may be only a fragment of its pathway.

1. UDP-N-acetylmuramoyl-L-alanyl-D-glutamyl-L-lysine:alanyl-D-alanine, EC 6.3.2.10
   ATP + Ala-Ala + UDP-N-acetylmuramoyl-L-alanyl-gamma-D-glutamyl-L-lysine → ADP + Phosphate + H+ + UDPMurAc(oyl-L-Ala-D-gamma-Glu-L-Lys-D-Ala-D-Ala)  (cytosol)
   Genes: Bacteroides_ovatus.CDS.899 and Bacteroides_ovatus.CDS.1466

2. UDPMurAc(oyl-L-Ala-D-gamma-Glu-L-Lys-D-Ala-D-Ala):undecaprenyl-phosphate phospho-N-acetylmuramoyl-pentapeptide-transferase, EC 2.7.8.13
   Undecaprenylphosphate + UDPMurAc(oyl-L-Ala-D-gamma-Glu-L-Lys-D-Ala-D-Ala) ⇌ UMP + MurAc(oyl-L-Ala-D-gamma-Glu-L-Lys-D-Ala-D-Ala)-diphospho- undecaprenol  (cytosol)
   Genes: Bacteroides_ovatus.CDS.707

3. UDP-N-acetylmuramoyl-L-alanyl-gamma-D-glutamyl-meso-2,6-diaminopimeloyl-D-alanyl-D-alanine:undecaprenyl-phosphate phospho-N-acetylmuramoyl-pentapeptide-transferase, EC 2.7.8.13
   Undecaprenylphosphate + UDP-N-acetylmuramoyl-L-alanyl-D-glutamyl-6-carboxy-L-lysyl-D-alanyl- D-alanine ⇌ UMP + Undecaprenyl-diphospho-N-acetylmuramoyl-L-alanyl-D-glutamyl-meso-2-6-diaminopimeloyl-D-alanyl-D-alanine  (cytosol)
   Genes: Bacteroides_ovatus.CDS.707

4. UDP-N-acetyl-D-glucosamine:undecaprenyl-diphospho-N-acetylmuramoyl-L-alanyl-gamma-D-glutamyl-meso-2,6-diaminopimeloyl-D-alanyl-D-alanine 4-beta-N-acetylglucosaminlytransferase, EC 2.4.1.227
   UDP-N-acetylglucosamine + Undecaprenyl-diphospho-N-acetylmuramoyl-L-alanyl-D-glutamyl-meso-2-6-diaminopimeloyl-D-alanyl-D-alanine ⇌ UDP + Undecaprenyl-diphospho-N-acetylmuramoyl--N-acetylglucosamine-L-ala-D-glu-meso-2-6-diaminopimeloyl-D-ala-D-ala  (cytosol)
   Genes: Bacteroides_ovatus.CDS.704

5. Undecaprenyl-diphospho-N-acetylmuramoyl-(N-acetylglucosamine)-, EC 6.3.1.2
   ATP + NH3 + Undecaprenyl-diphospho-N-acetylmuramoyl--N-acetylglucosamine-L-ala-D-glu-meso-2-6-diaminopimeloyl-D-ala-D-ala → ADP + Phosphate + H+ + Undecaprenyl-diphospho-N-acetylmuramoyl-(N-acetylglucosamine)-L-alanyl-D-glutaminyl-meso-2,6-diaminopimeloyl-D-alanyl-D-alanine  (cytosol)
   Genes: Bacteroides_ovatus.CDS.2478

6. UDP-N-acetyl-D-glucosamine:N-acetyl-alpha-D-muramyl(oyl-L-Ala-gamma-D-Glu-L-Lys-D-Ala-D-Ala)-diphosphoundecaprenol 4-beta-N-acetylglucosaminlytransferase, EC 2.4.1.227
   UDP-N-acetylglucosamine + MurAc(oyl-L-Ala-D-gamma-Glu-L-Lys-D-Ala-D-Ala)-diphospho- undecaprenol ⇌ UDP + Undecaprenyl-diphospho-N-acetylmuramoyl-(N-acetylglucosamine)-L-alanyl-gamma-D-glutamyl-L-lysyl-D-alanyl-D-alanine  (cytosol)
   Genes: Bacteroides_ovatus.CDS.704

7. Undecaprenyl-diphospho-N-acetylmuramoyl-(N-acetylglucosamine)-L-alanyl-gamma-D-glutamyl-L-lysyl-D-alanyl-D-alanine:ammonia ligase (ADP-forming), EC 6.3.5.-
   ATP + NH3 + Undecaprenyl-diphospho-N-acetylmuramoyl-(N-acetylglucosamine)-L-alanyl-gamma-D-glutamyl-L-lysyl-D-alanyl-D-alanine → ADP + Phosphate + H+ + Undecaprenyl-diphospho-N-acetylmuramoyl-(N-acetylglucosamine)-L-alanyl-D-isoglutaminyl-L-lysyl-D-alanyl-D-alanine  (cytosol)
   Genes: Bacteroides_ovatus.CDS.2478

8. Undecaprenyl-diphosphate phosphohydrolase, EC 3.6.1.27
   H2O + Bactoprenyl diphosphate → Phosphate + 2 H+ + Undecaprenylphosphate  (cytosol)
   Genes: Bacteroides_ovatus.CDS.381

Subsystem: Peptidoglycan biosynthesis